SRR9220408.asm1 (Gibbons-Lab/2021_microbiome_course_data): Transport (part 2 of 2)
Organism: an organism or community that the file does not name
159 reactions and 107 genes.
The model file names no subsystems; reactions are grouped by the subsystem or pathway that their identifiers have in BiGG, VMH, KEGG or MetaCyc, so a group may be only a fragment of its pathway.

81. D-mannose transport via PEP:Pyr PTS (MANpts)
   D-Mannose [extracellular space] + Phosphoenolpyruvate [cytosol] => D-Mannose 6-phosphate [cytosol] + Pyruvate [cytosol]
   Genes: k141_26_7
   MetaNetX MNXR101401

82. Melibiose transport via ABC system (import) (MELIBabc)
   ATP [cytosol] + H2O [cytosol] + Melibiose [extracellular space] => ADP [cytosol] + H+ [cytosol] + Melibiose [cytosol] + Phosphate [cytosol]
   Genes: k141_52_97
   MetaNetX MNXR138586

83. D-methionine transport via ABC system (METDabc)
   ATP [cytosol] + H2O [cytosol] + D-Methionine [extracellular space] => ADP [cytosol] + H+ [cytosol] + D-Methionine [cytosol] + Phosphate [cytosol]
   Genes: k141_44_9 or (k141_26_111 and k141_44_9) or (k141_44_10 and k141_44_9) or (k141_23_112 and k141_23_54 and k141_56_6) or (k141_44_10 and k141_44_8 and k141_44_9)
   Rhea 29767, 29768; MetaNetX MNXR101472

84. L-Methionine S-oxide transport via ABC system (METSOX1abc)
   ATP [cytosol] + H2O [cytosol] + L-Methionine Sulfoxide [extracellular space] => ADP [cytosol] + H+ [cytosol] + L-Methionine Sulfoxide [cytosol] + Phosphate [cytosol]
   Genes: k141_44_10 or (k141_44_10 and k141_44_8)

85. L-Methionine R-oxide transport via ABC system (METSOX2abc)
   ATP [cytosol] + H2O [cytosol] + L-methionine-R-sulfoxide [extracellular space] => ADP [cytosol] + H+ [cytosol] + L-methionine-R-sulfoxide [cytosol] + Phosphate [cytosol]
   Genes: k141_44_10 or (k141_44_10 and k141_44_8)

86. L methionine R oxide transport via ABC system (METSRabc)
   ATP [cytosol] + H2O [cytosol] + L methionine R oxide [extracellular space] => ADP [cytosol] + H+ [cytosol] + L methionine R oxide [cytosol] + Phosphate [cytosol]
   Genes: k141_44_9 or (k141_23_112 and k141_23_54 and k141_56_6)
   MetaNetX MNXR101487

87. L methionine S oxide transport via ABC system (METSabc)
   ATP [cytosol] + H2O [cytosol] + L Methionine S oxide [extracellular space] => ADP [cytosol] + H+ [cytosol] + L Methionine S oxide [cytosol] + Phosphate [cytosol]
   Genes: k141_44_9 or (k141_23_112 and k141_23_54 and k141_56_6)
   MetaNetX MNXR101482

88. L-methionine transport via ABC system (METabc)
   ATP [cytosol] + H2O [cytosol] + L-Methionine [extracellular space] => ADP [cytosol] + H+ [cytosol] + L-Methionine [cytosol] + Phosphate [cytosol]
   Genes: k141_23_112 or k141_23_54 or k141_44_10 or k141_44_9 or k141_56_5 or (k141_44_10 and k141_44_9) or (k141_23_112 and k141_23_54 and k141_56_6) or (k141_44_10 and k141_44_8 and k141_44_9)
   Rhea 29779, 29780; MetaNetX MNXR101489

89. D-Mannitol 1-phosphate transport (transport mechanism unknown - evidence from biolog data) (MNL1P_Et)
   D-Mannitol 1-phosphate [extracellular space] <=> D-Mannitol 1-phosphate [cytosol]

90. Mannitol transport via PEP:Pyr PTS (MNLpts)
   D-Mannitol [extracellular space] + Phosphoenolpyruvate [cytosol] => D-Mannitol 1-phosphate [cytosol] + Pyruvate [cytosol]
   Genes: k141_26_7
   MetaNetX MNXR101677

91. Methanesulfonate transport via ABC system (MSO3abc)
   ATP [cytosol] + H2O [cytosol] + Methanesulfonate [extracellular space] => ADP [cytosol] + H+ [cytosol] + Methanesulfonate [cytosol] + Phosphate [cytosol]
   Genes: k141_26_125
   MetaNetX MNXR101741

92. Nickel transport via ABC system (NIabc), EC 3.6.3.24
   ATP [cytosol] + H2O [cytosol] + Nickel [extracellular space] => ADP [cytosol] + H+ [cytosol] + Nickel [cytosol] + Phosphate [cytosol]
   Genes: k141_1_40 or k141_44_9 or k141_65_5 or (k141_1_40 and k141_9_2)
   Rhea 15557, 15558; MetaNetX MNXR101959

93. OXAt_1
   Oxalate [extracellular space] <=> Oxalate [cytosol]

94. L phenylalanine reversible transport via proton symport (PHEt2r)
   H+ [extracellular space] + L-Phenylalanine [extracellular space] => H+ [cytosol] + L-Phenylalanine [cytosol]
   Genes: k141_22_21 or (k141_22_17 and k141_52_23)
   Rhea 28923, 28924; MetaNetX MNXR102635

95. Phosphate transport via ABC system (PIabc), EC 3.6.3.27
   ATP [cytosol] + H2O [cytosol] + Phosphate [extracellular space] => ADP [cytosol] + H+ [cytosol] + 2 Phosphate [cytosol]
   Genes: k141_26_110 or k141_26_111 or k141_26_112 or (k141_26_110 and k141_26_112) or (k141_26_111 and k141_26_112) or (k141_26_109 and k141_26_111 and k141_26_112) or (k141_26_110 and k141_26_111 and k141_26_112) or (k141_26_109 and k141_26_110 and k141_26_111 and k141_26_112)
   Rhea 24440, 24441; MetaNetX MNXR102870

96. Propanoyl phosphate transport (transport mechanism unknown - evidence from biolog data) (PPAP_Et)
   Propanoyl phosphate [extracellular space] <=> Propanoyl phosphate [cytosol]

97. Diphosphate transport in via ABC system (PPIabc)
   ATP [cytosol] + H2O [cytosol] + Diphosphate [extracellular space] => ADP [cytosol] + H+ [cytosol] + Phosphate [cytosol] + Diphosphate [cytosol]
   Genes: k141_26_112
   MetaNetX MNXR103111

98. Diphosphate transporter, (PPItex)
   H+ [extracellular space] + Diphosphate [extracellular space] => H+ [cytosol] + Diphosphate [cytosol]
   Genes: k141_44_63

99. Tripeptide Opp3 transport (PROHISGLUtr)
   ATP [cytosol] + H2O [cytosol] + Proline-histidine-glutamine tripeptide [extracellular space] => ADP [cytosol] + H+ [cytosol] + Phosphate [cytosol] + Proline-histidine-glutamine tripeptide [cytosol]
   Genes: k141_1_38 and k141_9_1 and k141_9_3

100. L-proline transport via ABC system (PROabc)
   ATP [cytosol] + H2O [cytosol] + L-Proline [extracellular space] => ADP [cytosol] + H+ [cytosol] + Phosphate [cytosol] + L-Proline [cytosol]
   Genes: k141_23_112 or k141_23_54 or k141_44_68 or k141_50_9 or k141_56_5
   Rhea 29815, 29816; MetaNetX MNXR103210

101. Putrescine transport via ABC system (PTRCabc), EC 3.6.3.31
   ATP [cytosol] + H2O [cytosol] + Putrescine [extracellular space] => ADP [cytosol] + H+ [cytosol] + Phosphate [cytosol] + Putrescine [cytosol]
   Genes: k141_21_27 or k141_26_158 or k141_26_84 or k141_50_9 or (k141_26_84 and k141_39_107)
   Rhea 29995, 29996; MetaNetX MNXR103338

102. Agmatine/putrescine antiporter (periplasm) (AGMPTRCtpp)
   Agmatine [periplasm] + Putrescine [cytosol] <=> Agmatine [cytosol] + Putrescine [periplasm]
   Genes: k141_22_17
   MetaNetX MNXR95553

103. Riboflavin transport in via proton symport (RIBFLVt2)
   H+ [extracellular space] + Riboflavin C17H20N4O6 [extracellular space] => H+ [cytosol] + Riboflavin C17H20N4O6 [cytosol]
   Genes: k141_23_89
   MetaNetX MNXR104030

104. L-Rhamnose transport (transport mechanism unknown - evidence from biolog data) (RMN_Et)
   L-Rhamnose [extracellular space] <=> L-Rhamnose [cytosol]

105. L-rhamnose transport (ATP-dependent) (RMNabc)
   ATP [cytosol] + H2O [cytosol] + L-Rhamnose [extracellular space] => ADP [cytosol] + H+ [cytosol] + Phosphate [cytosol] + L-Rhamnose [cytosol]
   Genes: k141_1_38 and k141_1_41 and k141_9_3
   MetaNetX MNXR104040

106. Tripeptide transport (SERGLUGLNtr)
   ATP [cytosol] + H2O [cytosol] + Serine-glutamine-glycine tripeptide [extracellular space] => ADP [cytosol] + H+ [cytosol] + Phosphate [cytosol] + Serine-glutamine-glycine tripeptide [cytosol]
   Genes: k141_1_38 and k141_9_1 and k141_9_3

107. L-serine transport via ABC system (periplasm) (SERabcpp)
   ATP [cytosol] + H2O [cytosol] + L-Serine [periplasm] => ADP [cytosol] + H+ [cytosol] + Phosphate [cytosol] + L-Serine [cytosol]
   Genes: k141_61_43 and k141_61_44 and k141_61_45 and k141_61_46
   MetaNetX MNXR104351

108. L serine reversible transport via proton symport (SERt2r)
   H+ [extracellular space] + L-Serine [extracellular space] => H+ [cytosol] + L-Serine [cytosol]
   Genes: k141_22_17 or k141_22_21
   Rhea 28887, 28888; MetaNetX MNXR104352

109. SKMt2
   H+ [extracellular space] + Shikimate [extracellular space] => H+ [cytosol] + Shikimate [cytosol]
   Genes: k141_39_8
   Rhea 28971, 28972; MetaNetX MNXR104393

110. Siderophore Mediated Iron Acquisition: Staphyloferrin A transport via ABC (SMIA1abc)
   ATP [cytosol] + H2O [cytosol] + Iron bound extracellular staphyloferrin B [extracellular space] => ADP [cytosol] + Fe2+ [cytosol] + H+ [cytosol] + Phosphate [cytosol] + Staphyloferrin B [cytosol]
   Genes: k141_18_2

111. STFRNBt
   Staphyloferrin B [cytosol] => Staphyloferrin B [extracellular space]

112. Siderophore Mediated Iron Acquisition: Staphyloferrin B transport via ABC (SMIA2abc)
   ATP [cytosol] + H2O [cytosol] + Iron bound extracellular staphyloferrin A [extracellular space] => ADP [cytosol] + Fe2+ [cytosol] + H+ [cytosol] + Phosphate [cytosol] + Staphyloferrin A [cytosol]
   Genes: k141_18_2

113. Siderophore Mediated Iron Acquisition: Staphyloferrin A export (SMIA1Eabc)
   ATP [cytosol] + H2O [cytosol] + Staphyloferrin A [cytosol] => ADP [cytosol] + H+ [cytosol] + Phosphate [cytosol] + Staphyloferrin A [extracellular space]
   Genes: k141_18_2

114. Spermidine transport via ABC system (SPMDabc), EC 3.6.3.31
   ATP [cytosol] + H2O [cytosol] + Spermidine [extracellular space] => ADP [cytosol] + H+ [cytosol] + Phosphate [cytosol] + Spermidine [cytosol]
   Genes: k141_21_27 or k141_26_158 or k141_26_84 or k141_39_107 or k141_50_9
   Rhea 29999, 30000; MetaNetX MNXR104494

115. Sucrose ABC transporter (periplasm) (SUCRabcpp_syn)
   ATP [cytosol] + H2O [cytosol] + Sucrose [periplasm] => ADP [cytosol] + H+ [cytosol] + Phosphate [cytosol] + Sucrose [cytosol]
   Genes: k141_1_65 and k141_39_107 and k141_62_1
   MetaNetX MNXR104639

116. Sucrose transport via PEP:Pyr PTS (SUCpts)
   Phosphoenolpyruvate [cytosol] + Sucrose [extracellular space] => Pyruvate [cytosol] + Sucrose 6-phosphate [cytosol]
   Genes: k141_26_7 or k141_52_90 or (k141_26_7 and k141_52_90)
   MetaNetX MNXR104643

117. Sulfate transport via ABC system (SULabc), EC 3.6.3.25
   ATP [cytosol] + H2O [cytosol] + Sulfate [extracellular space] => ADP [cytosol] + H+ [cytosol] + Phosphate [cytosol] + Sulfate [cytosol]
   Genes: k141_26_84 or k141_66_22 or (k141_26_84 and k141_61_27)
   Rhea 10192, 10193; MetaNetX MNXR104655

118. Sulfur diffusion (St)
   Sulfur [extracellular space] <=> Sulfur [cytosol]
   Genes: none (spontaneous)
   MetaNetX MNXR138845

119. Tartrate/succinate antiporter (TARTRt7)
   Succinate [cytosol] + L-tartrate [extracellular space] <=> Succinate [extracellular space] + L-tartrate [cytosol]
   Rhea 29259, 29260; MetaNetX MNXR104723

120. Taurine transport via ABC system (TAURabc), EC 3.6.3.36
   ATP [cytosol] + H2O [cytosol] + Taurine [extracellular space] => ADP [cytosol] + H+ [cytosol] + Phosphate [cytosol] + Taurine [cytosol]
   Genes: k141_26_125 or k141_8_13
   Rhea 14613, 14614; MetaNetX MNXR104732

121. Thiamine transport via ABC system (THMabc)
   ATP [cytosol] + H2O [cytosol] + Thiamin [extracellular space] => ADP [cytosol] + H+ [cytosol] + Phosphate [cytosol] + Thiamin [cytosol]
   Genes: k141_66_87
   MetaNetX MNXR138862

122. L threonine reversible transport via proton symport (THRt2r)
   H+ [extracellular space] + L-Threonine [extracellular space] => H+ [cytosol] + L-Threonine [cytosol]
   Genes: k141_22_21
   Rhea 28883, 28884; MetaNetX MNXR104850

123. Trehalose  transport via ABC system (TREabc)
   ATP [cytosol] + H2O [cytosol] + Trehalose [extracellular space] => ADP [cytosol] + H+ [cytosol] + Phosphate [cytosol] + Trehalose [cytosol]
   Genes: k141_52_97 or (k141_39_106 and k141_62_1)
   MetaNetX MNXR104930

124. Trehalose transport via PEP:Pyr PTS (TREpts), EC 2.7.1.69
   Phosphoenolpyruvate [cytosol] + Trehalose [extracellular space] => Pyruvate [cytosol] + Alpha,alpha'-Trehalose 6-phosphate [cytosol]
   Genes: k141_26_7
   MetaNetX MNXR104931

125. L tryptophan reversible transport via proton symport (TRPt2r)
   H+ [extracellular space] + L-Tryptophan [extracellular space] => H+ [cytosol] + L-Tryptophan [cytosol]
   Genes: k141_22_17 or k141_22_21
   Rhea 28879, 28880; MetaNetX MNXR104950

126. Thiosulfate transport via ABC system (TSULabc), EC 3.6.3.25
   ATP [cytosol] + H2O [cytosol] + Thiosulfate [extracellular space] => ADP [cytosol] + H+ [cytosol] + Phosphate [cytosol] + Thiosulfate [cytosol]
   Genes: k141_66_22
   Rhea 29871, 29872; MetaNetX MNXR104964

127. L tyrosine reversible transport via proton symport (TYRt2r)
   H+ [extracellular space] + L-Tyrosine [extracellular space] => H+ [cytosol] + L-Tyrosine [cytosol]
   Genes: k141_22_17 or k141_22_21
   Rhea 28875, 28876; MetaNetX MNXR105003

128. Urate permease (URATEt_1)
   H+ [extracellular space] + Urate [extracellular space] => H+ [cytosol] + Urate [cytosol]
   Genes: k141_44_78
   MetaNetX MNXR105146

129. Uracil transport in via proton symport (URAt2)
   H+ [extracellular space] + Uracil [extracellular space] => H+ [cytosol] + Uracil [cytosol]
   Genes: k141_44_57
   Rhea 29239, 29240; MetaNetX MNXR105148

130. L-valine transport via ABC system (VALabc)
   ATP [cytosol] + H2O [cytosol] + L-Valine [extracellular space] => ADP [cytosol] + H+ [cytosol] + Phosphate [cytosol] + L-Valine [cytosol]
   Genes: k141_23_112 or k141_23_54 or k141_56_5 or (k141_61_43 and k141_61_44 and k141_61_45 and k141_61_46)
   Rhea 29803, 29804; MetaNetX MNXR105187

131. L valine reversible transport via proton symport (VALt2r)
   H+ [extracellular space] + L-Valine [extracellular space] => H+ [cytosol] + L-Valine [cytosol]
   Genes: k141_15_45 or k141_52_126 or k141_66_8 or (k141_52_125 and k141_52_126)
   MetaNetX MNXR105188

132. Xanthine transport in via proton symport (XANt2)
   H+ [extracellular space] + Xanthine [extracellular space] => H+ [cytosol] + Xanthine [cytosol]
   Genes: k141_44_78
   Rhea 29663, 29664; MetaNetX MNXR105227

133. Xylotriose ABC transport (XYL3abc)
   ATP [cytosol] + H2O [cytosol] + Xylotriose [extracellular space] => ADP [cytosol] + H+ [cytosol] + Phosphate [cytosol] + Xylotriose [cytosol]
   Genes: k141_44_83
   MetaNetX MNXR105250

134. Oligo-xylan ABC transport (XYLANabc)
   ATP [cytosol] + H2O [cytosol] + Xylan (4 backbone units, 1 glcur side chain) [extracellular space] => ADP [cytosol] + H+ [cytosol] + Phosphate [cytosol] + Xylan (4 backbone units, 1 glcur side chain) [cytosol]
   Genes: k141_44_83 or (k141_1_38 and k141_9_3)
   MetaNetX MNXR105251

135. Xylobiose ABC transport (XYLBabc)
   ATP [cytosol] + H2O [cytosol] + Xylobiose [extracellular space] => ADP [cytosol] + H+ [cytosol] + Phosphate [cytosol] + Xylobiose [cytosol]
   Genes: k141_44_83
   MetaNetX MNXR105252

136. D-xylose transport via ABC system (XYLabc)
   ATP [cytosol] + H2O [cytosol] + D-Xylose [extracellular space] => ADP [cytosol] + H+ [cytosol] + Phosphate [cytosol] + D-Xylose [cytosol]
   Genes: k141_44_83 or (k141_1_38 and k141_9_3) or (k141_23_98 and k141_61_13)
   Rhea 29899, 29900; MetaNetX MNXR105268

137. D-xylose transport in via proton symport (XYLt2)
   H+ [extracellular space] + D-Xylose [extracellular space] => H+ [cytosol] + D-Xylose [cytosol]
   Genes: k141_1_65 or k141_52_89
   Rhea 28959, 28960; MetaNetX MNXR105271

138. Facilitated diffusion (r0963)
   Folate [extracellular space] => Folate [cytosol]
   Genes: k141_23_89
   MetaNetX MNXR105408

139. Acetoin transport via ABC system (ACTNabc)
   R Acetoin [extracellular space] + ATP [cytosol] + H2O [cytosol] => R Acetoin [cytosol] + ADP [cytosol] + H+ [cytosol] + Phosphate [cytosol]
   Genes: k141_44_34 or (k141_66_119 and k141_66_22 and k141_66_24)
   MetaNetX MNXR95424

140. Acetoin efflux  via ABC system (ACTNabc1)
   R Acetoin [cytosol] + ATP [cytosol] + H2O [cytosol] => R Acetoin [extracellular space] + ADP [cytosol] + H+ [cytosol] + Phosphate [cytosol]
   Genes: k141_66_119 and k141_66_22 and k141_66_24
   MetaNetX MNXR95425

141. Cadminum transport out via antiport (CD2t4)
   Cadmium [cytosol] + H+ [extracellular space] + Potassium [extracellular space] => Cadmium [extracellular space] + H+ [cytosol] + Potassium [cytosol]
   Genes: k141_1_87
   MetaNetX MNXR96498

142. Potassium transport via uniport (facilitated diffusion) (Kt1)
   Potassium [extracellular space] <=> Potassium [cytosol]
   Genes: k141_62_10
   Rhea 29463, 29464; MetaNetX MNXR100950

143. Ammonium transport out via K+ antiport (NH4t4)
   Potassium [cytosol] + Ammonium [extracellular space] => Potassium [extracellular space] + Ammonium [cytosol]
   Genes: k141_39_95
   MetaNetX MNXR101952

144. Zinc transport out via antiport (ZN2t4)
   H+ [extracellular space] + Potassium [extracellular space] + Zinc [cytosol] => H+ [cytosol] + Potassium [cytosol] + Zinc [extracellular space]
   Genes: k141_1_87
   MetaNetX MNXR105279

145. Zinc transport via ABC system (ZNabc), EC 3.6.3.5
   ATP [cytosol] + H2O [cytosol] + Zinc [extracellular space] => ADP [cytosol] + H+ [cytosol] + Phosphate [cytosol] + Zinc [cytosol]
   Genes: k141_18_1 or k141_26_9 or k141_64_14 or k141_65_5 or k141_66_119 or k141_8_13
   Rhea 29795, 29796; MetaNetX MNXR105281

146. Cobalt (Co+2) transport via diffusion (extracellular to cytoplasm) (COBALTt5)
   Co2+ [cytosol] <=> Co2+ [extracellular space]
   Genes: k141_53_7
   Rhea 28578, 28579; MetaNetX MNXR96821

147. Cobalt transport via ABC system (COabc)
   ATP [cytosol] + Co2+ [extracellular space] + H2O [cytosol] => ADP [cytosol] + Co2+ [cytosol] + H+ [cytosol] + Phosphate [cytosol]
   Genes: k141_23_89 or k141_50_9 or k141_65_5 or k141_66_87 or k141_8_9
   Rhea 32779, 32780; MetaNetX MNXR96862

148. Copper transport via ABC system (Cuabc), EC 3.6.3.4
   ATP [cytosol] + Copper [extracellular space] + H2O [cytosol] => ADP [cytosol] + Copper [cytosol] + H+ [cytosol] + Phosphate [cytosol]
   Genes: k141_26_9
   Rhea 10376, 10377; MetaNetX MNXR96952

149. Copper export via ATPase (Cut1), EC 3.6.3.4
   ATP [cytosol] + Copper [cytosol] + H2O [cytosol] => ADP [cytosol] + Copper [extracellular space] + H+ [cytosol] + Phosphate [cytosol]
   Genes: k141_26_9
   Rhea 10376, 10377; MetaNetX MNXR96950

150. Magnesium transport via ABC system (MG2abc), EC 3.6.3.2
   ATP [cytosol] + H2O [cytosol] + Magnesium [extracellular space] => ADP [cytosol] + H+ [cytosol] + Magnesium [cytosol] + Phosphate [cytosol]
   Genes: k141_53_7
   Rhea 10260, 10261; MetaNetX MNXR101505

151. Magnesium transport in/out via permease (no H+) (MGt5)
   Magnesium [cytosol] <=> Magnesium [extracellular space]
   Genes: k141_53_7
   Rhea 29827, 29828; MetaNetX MNXR101507

152. Manganese transport via ABC system (MNabc), EC 3.6.3.35
   ATP [cytosol] + H2O [cytosol] + Manganese [extracellular space] => ADP [cytosol] + H+ [cytosol] + Manganese [cytosol] + Phosphate [cytosol]
   Genes: k141_15_58 or k141_18_1 or k141_66_119
   Rhea 17365, 17366; MetaNetX MNXR101680

153. T0034b (MNabc_rev), EC 3.6.3.35
   ATP [cytosol] + H2O [cytosol] + Manganese [cytosol] => ADP [cytosol] + H+ [cytosol] + Manganese [extracellular space] + Phosphate [cytosol]
   Genes: k141_18_1

154. Manganese transport in via proton symport (MNt2)
   H+ [extracellular space] + Manganese [extracellular space] => H+ [cytosol] + Manganese [cytosol]
   Genes: k141_26_172
   Rhea 29007, 29008; MetaNetX MNXR101681

155. Mn2t
   2 H+ [extracellular space] + Manganese [cytosol] => 2 H+ [cytosol] + Manganese [extracellular space]
   Genes: k141_26_172

156. Molybdate transport via ABC system (MOBDabc), EC 3.6.3.29
   ATP [cytosol] + H2O [cytosol] + Molybdate [extracellular space] => ADP [cytosol] + H+ [cytosol] + Molybdate [cytosol] + Phosphate [cytosol]
   Genes: k141_50_9 or k141_64_14
   Rhea 22020, 22021; MetaNetX MNXR101689

157. T06232b (MOBDabc_rev), EC 3.6.3.29
   ATP [cytosol] + H2O [cytosol] + Molybdate [cytosol] => ADP [cytosol] + H+ [cytosol] + Molybdate [extracellular space] + Phosphate [cytosol]
   Genes: k141_64_14

158. D-ribose transport via ABC system (RIBabc), EC 3.6.3.17
   ATP [cytosol] + H2O [cytosol] + D-Ribose [extracellular space] => ADP [cytosol] + H+ [cytosol] + Phosphate [cytosol] + D-Ribose [cytosol]
   Genes: (k141_23_96 and k141_61_12) or (k141_23_97 and k141_61_12) or (k141_26_166 and k141_39_106) or (k141_39_106 and k141_62_1) or (k141_23_96 and k141_23_98 and k141_23_99) or (k141_23_96 and k141_23_99 and k141_61_12) or (k141_23_97 and k141_23_99 and k141_61_12) or (k141_1_64 and k141_61_27 and k141_62_1 and k141_62_29)
   Rhea 29903, 29904; MetaNetX MNXR104034

159. D ribose transport out via ABC system (RIBabc1)
   ATP [cytosol] + H2O [cytosol] + D-Ribose [cytosol] => ADP [cytosol] + H+ [cytosol] + Phosphate [cytosol] + D-Ribose [extracellular space]
   Genes: k141_23_96 and k141_23_99 and k141_61_12
   Rhea 29903, 29904; MetaNetX MNXR104035